Pathway: Metabolic pathways - Marinobacter alkaliphilus (part 7 of 8)
KEGG pathway mall01100
Organism: Marinobacter alkaliphilus (Prokaryotes > Bacteria > other Gammaproteobacteria > Marinobacter)
The steps and any description are KEGG's general ones. This genome's genes are matched to them by orthology.

Further reactions
* 1-(5'-Phosphoribosyl)-5-amino-4-imidazolecarboxamide <=> 5-Amino-4-imidazolecarboxyamide. 1-(5'-Phosphoribosyl)-5-amino-4-imidazolecarboxamide + Diphosphate <=> 5-Amino-4-imidazolecarboxyamide + 5-Phospho-alpha-D-ribose 1-diphosphate (R04378, EC 2.4.2.7). Catalysed by adenine phosphoribosyltransferase: PBN92_14075.
* IMP <=> Hypoxanthine. IMP + Diphosphate <=> Hypoxanthine + 5-Phospho-alpha-D-ribose 1-diphosphate (R01132, EC 2.4.2.8). Catalysed by hypoxanthine phosphoribosyltransferase: PBN92_18185.
* Dimethylallyl diphosphate <=> tRNA containing 6-isopentenyladenosine. Dimethylallyl diphosphate + tRNA adenine <=> Diphosphate + tRNA containing 6-isopentenyladenosine (R01122, EC 2.5.1.75). Catalysed by tRNA dimethylallyltransferase: miaA (PBN92_13860).
* 3-Methyl-2-oxobutanoic acid <=> L-Valine. L-Valine + Pyruvate <=> 3-Methyl-2-oxobutanoic acid + L-Alanine (R01215, EC 2.6.1.66). Catalysed by valine--pyruvate aminotransferase: PBN92_11920; alanine-synthesizing transaminase: PBN92_08580.
* 3-Methyl-2-oxobutanoic acid <=> L-Valine. L-Valine + H2O + NAD+ <=> 3-Methyl-2-oxobutanoic acid + Ammonia + NADH + H+ (R01434, EC 1.4.1.9). Catalysed by leucine dehydrogenase: PBN92_14345.
* 3-Methyl-2-oxobutanoic acid <=> [Dihydrolipoyllysine-residue (2-methylpropanoyl)transferase] S-(2-methylpropanoyl)dihydrolipoyllysine. 3-Methyl-2-oxobutanoic acid + Enzyme N6-(lipoyl)lysine <=> [Dihydrolipoyllysine-residue (2-methylpropanoyl)transferase] S-(2-methylpropanoyl)dihydrolipoyllysine + CO2 (R01701, EC 1.2.4.4). Catalysed by 2-oxoisovalerate dehydrogenase E1 component subunit alpha: pdhA; 2-oxoisovalerate dehydrogenase E1 component subunit beta: PBN92_05265.
* 2-Oxobutanoate <=> 2-(alpha-Hydroxypropyl)thiamine diphosphate. 2-Oxobutanoate + Thiamin diphosphate <=> 2-(alpha-Hydroxypropyl)thiamine diphosphate + CO2 (R10996, EC 1.2.4.4). Catalysed by 2-oxoisovalerate dehydrogenase E1 component subunit alpha: pdhA; 2-oxoisovalerate dehydrogenase E1 component subunit beta: PBN92_05265.
* 2-(alpha-Hydroxypropyl)thiamine diphosphate <=> Enzyme N6-(S-propyldihydrolipoyl)lysine. 2-(alpha-Hydroxypropyl)thiamine diphosphate + Enzyme N6-(lipoyl)lysine <=> Enzyme N6-(S-propyldihydrolipoyl)lysine + Thiamin diphosphate (R10997, EC 1.2.4.4). Catalysed by 2-oxoisovalerate dehydrogenase E1 component subunit alpha: pdhA; 2-oxoisovalerate dehydrogenase E1 component subunit beta: PBN92_05265.
* (S)-3-Methyl-2-oxopentanoic acid <=> L-Isoleucine. L-Isoleucine + NAD+ + H2O <=> (S)-3-Methyl-2-oxopentanoic acid + Ammonia + NADH + H+ (R02196, EC 1.4.1.9). Catalysed by leucine dehydrogenase: PBN92_14345.
* (S)-3-Methyl-2-oxopentanoic acid <=> [Dihydrolipoyllysine-residue (2-methylpropanoyl)transferase] S-(2-methylbutanoyl)dihydrolipoyllysine. (S)-3-Methyl-2-oxopentanoic acid + Enzyme N6-(lipoyl)lysine <=> [Dihydrolipoyllysine-residue (2-methylpropanoyl)transferase] S-(2-methylbutanoyl)dihydrolipoyllysine + CO2 (R04225, EC 1.2.4.4). Catalysed by 2-oxoisovalerate dehydrogenase E1 component subunit alpha: pdhA; 2-oxoisovalerate dehydrogenase E1 component subunit beta: PBN92_05265.
* (S)-2-Methylbutanoyl-CoA <=> [Dihydrolipoyllysine-residue (2-methylpropanoyl)transferase] S-(2-methylbutanoyl)dihydrolipoyllysine. (S)-2-Methylbutanoyl-CoA + Enzyme N6-(dihydrolipoyl)lysine <=> CoA + [Dihydrolipoyllysine-residue (2-methylpropanoyl)transferase] S-(2-methylbutanoyl)dihydrolipoyllysine (R03174, EC 2.3.1.168). Catalysed by 2-oxoisovalerate dehydrogenase E2 component (dihydrolipoyl transacylase): PBN92_05270.
* D-Fructose <=> D-Fructose 6-phosphate. ATP + D-Fructose <=> ADP + D-Fructose 6-phosphate (R00760, EC 2.7.1.4). Catalysed by fructokinase: PBN92_08965.
* D-Fructose 1-phosphate <=> Glycerone phosphate. D-Fructose 1-phosphate <=> Glycerone phosphate + D-Glyceraldehyde (R02568, EC 4.1.2.13). Catalysed by fructose-bisphosphate aldolase, class I: PBN92_11325; fructose-bisphosphate aldolase, class II: fba.
* beta-D-Glucose <=> beta-D-Glucose 6-phosphate. ATP + beta-D-Glucose <=> ADP + beta-D-Glucose 6-phosphate (R01600, EC 2.7.1.2). Catalysed by glucokinase: PBN92_08255.
* CTP <=> CMP. CTP + H2O <=> CMP + Diphosphate (R00515, EC 3.6.1.9, 3.6.1.-). Catalysed by nucleoside triphosphate diphosphatase: mazG; nucleoside triphosphate pyrophosphatase: PBN92_13635.
* CMP <=> Cytosine. CMP + H2O <=> Cytosine + D-Ribose 5-phosphate (R00510, EC 3.2.2.10). Catalysed by pyrimidine/purine-5'-nucleotide nucleosidase: ppnN.
* CMP <=> Cytidine. CMP + H2O <=> Cytidine + Orthophosphate (R00511, EC 3.1.3.5). Catalysed by 5'/3'-nucleotidase: surE; 5'-nucleotidase / UDP-sugar diphosphatase: nadN.
* Uracil <=> Cytosine. Cytosine + H2O <=> Uracil + Ammonia (R00974, EC 3.5.4.1). Catalysed by cytosine/creatinine deaminase: codA (PBN92_14585).
* Cytidine <=> Cytosine. Cytidine + Orthophosphate <=> Cytosine + alpha-D-Ribose 1-phosphate (R02296, EC 2.4.2.2). Catalysed by purine/pyrimidine-nucleoside phosphorylase: PBN92_13380.
* CDP <=> CMP. ATP + CMP <=> ADP + CDP (R00512, EC 2.7.4.25). Catalysed by CMP/dCMP kinase: cmk (PBN92_11500).
* dCTP <=> dUTP. dCTP + H2O <=> dUTP + Ammonia (R02325, EC 3.5.4.13). Catalysed by dCTP deaminase: dcd (PBN92_11930).
* dUDP <=> dUMP. ATP + dUMP <=> ADP + dUDP (R02098, EC 2.7.4.9). Catalysed by dTMP kinase: tmk.
* Glutaconyl-1-CoA <=> Crotonoyl-CoA. Glutaconyl-1-CoA <=> Crotonoyl-CoA + CO2 (R03028, EC 1.3.8.6, 7.2.4.5). Catalysed by carboxybiotin decarboxylase: PBN92_11750.
* L-Serine <=> 5,10-Methylenetetrahydromethanopterin. L-Serine + 5,6,7,8-Tetrahydromethanopterin <=> 5,10-Methylenetetrahydromethanopterin + Glycine + H2O (R09099, EC 2.1.2.1). Catalysed by glycine hydroxymethyltransferase: PBN92_03740.
* D-Glycerate <=> 2-Hydroxy-3-oxopropanoate. D-Glycerate + NAD+ <=> 2-Hydroxy-3-oxopropanoate + NADH + H+ (R01745, EC 1.1.1.60). Catalysed by 2-hydroxy-3-oxopropionate reductase: PBN92_18920.
* D-Glycerate <=> 2-Hydroxy-3-oxopropanoate. D-Glycerate + NADP+ <=> 2-Hydroxy-3-oxopropanoate + NADPH + H+ (R01747, EC 1.1.1.60). Catalysed by 2-hydroxy-3-oxopropionate reductase: PBN92_18920.
* N-Acetyl-D-glucosamine <=> N-Acetyl-alpha-D-glucosamine 1-phosphate. N-Acetyl-D-glucosamine + ATP <=> N-Acetyl-alpha-D-glucosamine 1-phosphate + ADP (R08968, EC 2.7.1.162, 2.7.1.-). Catalysed by N-acetylmuramate 1-kinase: PBN92_17780.
* Uroporphyrinogen I <=> Coproporphyrinogen I. Uroporphyrinogen I <=> Coproporphyrinogen I + 4 CO2 (R04972, EC 4.1.1.37). Catalysed by uroporphyrinogen decarboxylase: hemE.
* Heme <=> Heme O. Heme + H2O + trans,trans-Farnesyl diphosphate <=> Heme O + Diphosphate (R07411, EC 2.5.1.141). Catalysed by heme o synthase: cyoE (PBN92_00335).
* Heme O <=> Heme A. Heme O + H2O + 2 Acceptor <=> Heme A + 2 Reduced acceptor (R07412, EC 1.17.99.9). Catalysed by heme a synthase: PBN92_00330.
* Hydroxyproline <=> L-1-Pyrroline-3-hydroxy-5-carboxylate. Hydroxyproline + NAD+ <=> L-1-Pyrroline-3-hydroxy-5-carboxylate + NADH + H+ (R03291, EC 1.5.1.2). Catalysed by pyrroline-5-carboxylate reductase: proC.
* Hydroxyproline <=> L-1-Pyrroline-3-hydroxy-5-carboxylate. Hydroxyproline + NADP+ <=> L-1-Pyrroline-3-hydroxy-5-carboxylate + NADPH + H+ (R03293, EC 1.5.1.2). Catalysed by pyrroline-5-carboxylate reductase: proC.
* alpha-D-Ribose 1-phosphate <=> D-Ribose 5-phosphate (R01057, EC 5.4.2.2). Catalysed by phosphomannomutase / phosphoglucomutase: PBN92_18030.
* UMP <=> UTP. UTP + H2O <=> UMP + Diphosphate (R00662, EC 3.6.1.9, 3.6.1.-). Catalysed by nucleoside triphosphate diphosphatase: mazG; nucleoside triphosphate pyrophosphatase: PBN92_13635.
* UMP <=> Uridine. UMP + H2O <=> Uridine + Orthophosphate (R00963, EC 3.1.3.5). Catalysed by 5'/3'-nucleotidase: surE; 5'-nucleotidase / UDP-sugar diphosphatase: nadN.
* UMP <=> Uracil. UMP + Diphosphate <=> Uracil + 5-Phospho-alpha-D-ribose 1-diphosphate (R00966, EC 2.4.2.9). Catalysed by uracil phosphoribosyltransferase: upp (PBN92_07465); pyrimidine operon attenuation protein / uracil phosphoribosyltransferase: pyrR (PBN92_19015).
* UMP <=> Uracil. UMP + H2O <=> Uracil + D-Ribose 5-phosphate (R12955, EC 3.2.2.10). Catalysed by pyrimidine/purine-5'-nucleotide nucleosidase: ppnN.
* Thiamin diphosphate <=> Thiamin monophosphate. Thiamin diphosphate + H2O <=> Thiamin monophosphate + Orthophosphate (R00615, EC 3.6.1.-). Catalysed by ribosome biogenesis GTPase / thiamine phosphate phosphatase: rsgA.
* Thiamin diphosphate <=> Thiamin triphosphate. Thiamin diphosphate + ADP <=> Thiamin triphosphate + AMP (R11319, EC 2.7.4.3). Catalysed by adenylate kinase: adk.
* Inositol 1-phosphate <=> myo-Inositol. Inositol 1-phosphate + H2O <=> myo-Inositol + Orthophosphate (R01185, EC 3.1.3.25). Catalysed by myo-inositol-1(or 4)-monophosphatase: PBN92_11025, PBN92_17730.
* Menaquinone <=> Menaquinol. Menaquinone + H+ + NADH <=> Menaquinol + NAD+ (R02964, EC 1.6.5.2). Catalysed by NAD(P)H dehydrogenase (quinone): wrbA (PBN92_12070), wrbA (PBN92_16080).
* 2-Polyprenyl-6-methoxyphenol <=> 2-Polyprenyl-6-methoxy-1,4-benzoquinone. 2-Polyprenyl-6-methoxyphenol + Oxygen <=> 2-Polyprenyl-6-methoxy-1,4-benzoquinone + H2O (R08773, EC 1.14.13.-). Catalysed by 2-octaprenyl-6-methoxyphenol hydroxylase: ubiH.
* 2-Polyprenyl-6-methoxy-1,4-benzoquinone <=> 2-Polyprenyl-3-methyl-6-methoxy-1,4-benzoquinone. 2-Polyprenyl-6-methoxy-1,4-benzoquinone + S-Adenosyl-L-methionine <=> 2-Polyprenyl-3-methyl-6-methoxy-1,4-benzoquinone + S-Adenosyl-L-homocysteine (R08774). Catalysed by demethylmenaquinone methyltransferase / 2-methoxy-6-polyprenyl-1,4-benzoquinol methylase: ubiE.
* 2-Polyprenyl-3-methyl-6-methoxy-1,4-benzoquinone <=> 2-Polyprenyl-3-methyl-5-hydroxy-6-methoxy-1,4-benzoquinone. 2-Polyprenyl-3-methyl-6-methoxy-1,4-benzoquinone + Reduced acceptor + Oxygen <=> 2-Polyprenyl-3-methyl-5-hydroxy-6-methoxy-1,4-benzoquinone + Acceptor + H2O (R08775, EC 1.14.13.-). Catalysed by 3-demethoxyubiquinol 3-hydroxylase: PBN92_18330.
* Links Ubiquinol and Ubiquinone. 2 Ubiquinol + Oxygen + 4 H+ <=> 2 Ubiquinone + 2 H2O + 4 H+ (R11325, EC 7.1.1.7). Catalysed by cytochrome bd ubiquinol oxidase subunit I: PBN92_09990; cytochrome bd ubiquinol oxidase subunit II: cydB (PBN92_09985).
* meso-2,6-Diaminoheptanedioate <=> UDP-N-acetylmuramoyl-L-alanyl-gamma-D-glutamyl-meso-2,6-diaminopimelate. ATP + UDP-N-acetylmuramoyl-L-alanyl-D-glutamate + meso-2,6-Diaminoheptanedioate <=> ADP + Orthophosphate + UDP-N-acetylmuramoyl-L-alanyl-gamma-D-glutamyl-meso-2,6-diaminopimelate (R02788, EC 6.3.2.13). Catalysed by UDP-N-acetylmuramoyl-L-alanyl-D-glutamate--2,6-diaminopimelate ligase: PBN92_04100.
* UDP-N-acetylmuramoyl-L-alanyl-gamma-D-glutamyl-meso-2,6-diaminopimelate <=> UDP-N-acetylmuramoyl-L-alanyl-D-glutamyl-6-carboxy-L-lysyl-D-alanyl-D-alanine. ATP + UDP-N-acetylmuramoyl-L-alanyl-gamma-D-glutamyl-meso-2,6-diaminopimelate + D-Alanyl-D-alanine <=> ADP + Orthophosphate + UDP-N-acetylmuramoyl-L-alanyl-D-glutamyl-6-carboxy-L-lysyl-D-alanyl-D-alanine (R04617, EC 6.3.2.10). Catalysed by UDP-N-acetylmuramoyl-tripeptide--D-alanyl-D-alanine ligase: PBN92_04105.
* UDP-N-acetylmuramoyl-L-alanyl-D-glutamyl-6-carboxy-L-lysyl-D-alanyl-D-alanine <=> Undecaprenyl-diphospho-N-acetylmuramoyl-L-alanyl-D-glutamyl-meso-2,6-diaminopimeloyl-D-alanyl-D-alanine. UDP-N-acetylmuramoyl-L-alanyl-D-glutamyl-6-carboxy-L-lysyl-D-alanyl-D-alanine + di-trans,poly-cis-Undecaprenyl phosphate <=> UMP + Undecaprenyl-diphospho-N-acetylmuramoyl-L-alanyl-D-glutamyl-meso-2,6-diaminopimeloyl-D-alanyl-D-alanine (R05630, EC 2.7.8.13). Catalysed by phospho-N-acetylmuramoyl-pentapeptide-transferase: mraY (PBN92_04110).
* Undecaprenyl-diphospho-N-acetylmuramoyl-L-alanyl-D-glutamyl-meso-2,6-diaminopimeloyl-D-alanyl-D-alanine <=> Undecaprenyl-diphospho-N-acetylmuramoyl-(N-acetylglucosamine)-L-alanyl-D-glutamyl-meso-2,6-diaminopimeloyl-D-alanyl-D-alanine. Undecaprenyl-diphospho-N-acetylmuramoyl-L-alanyl-D-glutamyl-meso-2,6-diaminopimeloyl-D-alanyl-D-alanine + UDP-N-acetyl-alpha-D-glucosamine <=> Undecaprenyl-diphospho-N-acetylmuramoyl-(N-acetylglucosamine)-L-alanyl-D-glutamyl-meso-2,6-diaminopimeloyl-D-alanyl-D-alanine + UDP (R05032, EC 2.4.1.227). Catalysed by UDP-N-acetylglucosamine--N-acetylmuramyl-(pentapeptide) pyrophosphoryl-undecaprenol N-acetylglucosamine transferase: murG (PBN92_04125).
* UDP-glucose <=> D-Glucose 1-phosphate. UDP-glucose + H2O <=> UMP + D-Glucose 1-phosphate (R00287, EC 3.6.1.9). Catalysed by nucleoside triphosphate diphosphatase: mazG.
* Sucrose <=> D-Glucose + D-Fructose. Sucrose + H2O <=> D-Fructose + D-Glucose (R00801, EC 3.2.1.20). Catalysed by alpha-glucosidase: PBN92_08295.
* Sucrose <=> D-Glucose 1-phosphate. Sucrose + Orthophosphate <=> D-Fructose + D-Glucose 1-phosphate (R00803, EC 2.4.1.7). Catalysed by sucrose phosphorylase: PBN92_12845.
* D-Glucuronolactone <=> D-Glucarate. D-Glucuronolactone + NAD+ + 2 H2O <=> D-Glucarate + NADH + H+ (R02957, EC 1.2.1.3). Catalysed by aldehyde dehydrogenase (NAD+): PBN92_01950.
* O-Succinyl-L-homoserine <=> L-Homocysteine. O-Succinyl-L-homoserine + Hydrogen sulfide <=> L-Homocysteine + Succinate (R01288, EC 2.5.1.-). Catalysed by O-succinylhomoserine sulfhydrylase: PBN92_09630.
* Indole-3-acetaldehyde <=> Indole-3-acetate. Indole-3-acetaldehyde + NAD+ + H2O <=> Indole-3-acetate + NADH + H+ (R02678, EC 1.2.1.3). Catalysed by aldehyde dehydrogenase (NAD+): PBN92_01950.
* (Indol-3-yl)acetamide <=> Indole-3-acetate. (Indol-3-yl)acetamide + H2O <=> Indole-3-acetate + Ammonia (R03096, EC 3.5.1.4). Catalysed by amidase: PBN92_00890, PBN92_05975, PBN92_19605.
* 4-Hydroxybenzoyl-CoA <=> 4-Hydroxybenzoate. 4-Hydroxybenzoyl-CoA + H2O <=> 4-Hydroxybenzoate + CoA (R01301, EC 3.1.2.23). Catalysed by 4-hydroxybenzoyl-CoA thioesterase: ybgC (PBN92_08860).
* 3-Hydroxyanthranilate <=> Cinnavalininate. 2 3-Hydroxyanthranilate + 4 Oxygen <=> Cinnavalininate + 2 Superoxide + 2 Hydrogen peroxide + 2 H+ (R02670, EC 1.11.1.21). Catalysed by catalase-peroxidase: katG.
* Nicotinate D-ribonucleotide <=> Deamino-NAD+. Deamino-NAD+ + H2O <=> AMP + Nicotinate D-ribonucleotide (R03004, EC 3.6.1.22, 3.6.1.9). Catalysed by NAD+ diphosphatase: nudC (PBN92_05025); nucleoside triphosphate diphosphatase: mazG.
* Nicotinate D-ribonucleotide <=> Nicotinate D-ribonucleoside. Nicotinate D-ribonucleotide + H2O <=> Nicotinate D-ribonucleoside + Orthophosphate (R03346, EC 3.1.3.5). Catalysed by 5'/3'-nucleotidase: surE; 5'-nucleotidase / UDP-sugar diphosphatase: nadN.
* NAD+ <=> NADP+. ATP + NAD+ <=> ADP + NADP+ (R00104, EC 2.7.1.23). Catalysed by NAD+ kinase: PBN92_06145.
* NAD+ <=> NADP+. NADPH + NAD+ <=> NADP+ + NADH (R00112, EC 1.6.1.1). Catalysed by NAD(P) transhydrogenase: sthA (PBN92_07745).
* NAD+ <=> Nicotinamide. NAD+ + Histone N6-acetyl-L-lysine + H2O <=> Nicotinamide + Histone-L-lysine + O-Acetyl-ADP-ribose + H+ (R10633, EC 2.3.1.286). Catalysed by NAD-dependent protein deacetylase/lipoamidase: PBN92_14090.
* NAD+ <=> Nicotinamide. NAD+ + Protein N6-acetyl-L-lysine + H2O <=> Nicotinamide + Protein lysine + O-Acetyl-ADP-ribose + H+ (R10634, EC 2.3.1.286). Catalysed by NAD-dependent protein deacetylase/lipoamidase: PBN92_14090.
* NAD+ <=> NADP+. NADPH + NAD+ + H+ <=> NADP+ + NADH + H+ (R13176, EC 7.1.1.1). Catalysed by proton-translocating NAD(P)+ transhydrogenase subunit alpha: PBN92_15240; proton-translocating NAD(P)+ transhydrogenase subunit beta: pntB (PBN92_15245).
* dGDP <=> dGTP. dGTP + Pyruvate <=> dGDP + Phosphoenolpyruvate (R01858, EC 2.7.1.40). Catalysed by pyruvate kinase: pyk.
* dGDP <=> dGMP. ATP + dGMP <=> ADP + dGDP (R02090, EC 2.7.4.8). Catalysed by guanylate kinase: gmk.
* dCDP <=> dCMP. ATP + dCMP <=> ADP + dCDP (R01665, EC 2.7.4.25). Catalysed by CMP/dCMP kinase: cmk.
* 4-Methyl-2-oxopentanoate <=> L-Leucine. L-Leucine + H2O + NAD+ <=> 4-Methyl-2-oxopentanoate + Ammonia + NADH + H+ (R01088, EC 1.4.1.9). Catalysed by leucine dehydrogenase: PBN92_14345.
* Links Enzyme N6-(lipoyl)lysine + 4-Methyl-2-oxopentanoate and [Dihydrolipoyllysine-residue (2-methylpropanoyl)transferase] S-(3-methylbutanoyl)dihydrolipoyllysine. 4-Methyl-2-oxopentanoate + Enzyme N6-(lipoyl)lysine <=> [Dihydrolipoyllysine-residue (2-methylpropanoyl)transferase] S-(3-methylbutanoyl)dihydrolipoyllysine + CO2 (R01702, EC 1.2.4.4). Catalysed by 2-oxoisovalerate dehydrogenase E1 component subunit alpha: pdhA; 2-oxoisovalerate dehydrogenase E1 component subunit beta: PBN92_05265.
* 2-(alpha-D-Mannosyl)-3-phosphoglycerate <=> 2-O-(alpha-D-Mannosyl)-D-glycerate. 2-(alpha-D-Mannosyl)-3-phosphoglycerate + H2O <=> 2-O-(alpha-D-Mannosyl)-D-glycerate + Orthophosphate (R05790, EC 3.1.3.70). Catalysed by mannosyl-3-phosphoglycerate phosphatase: PBN92_12855.
* L-Alanine <=> D-Alanine (R00401, EC 5.1.1.1). Catalysed by alanine racemase: alr (PBN92_04445).
* 2,3-Dihydroxytoluene <=> 2-Hydroxy-6-keto-2,4-heptadienoate. 2,3-Dihydroxytoluene + Oxygen <=> 2-Hydroxy-6-keto-2,4-heptadienoate (R04089, EC 1.13.11.2). Catalysed by catechol 2,3-dioxygenase: PBN92_01655.
* Formate <=> CO2. Formate + NAD+ <=> H+ + CO2 + NADH (R00519, EC 1.17.1.9). Catalysed by formate dehydrogenase major subunit: PBN92_01760; formate dehydrogenase iron-sulfur subunit: fdh3B (PBN92_01755); formate dehydrogenase subunit gamma: PBN92_01750.
* 4-Guanidinobutanamide <=> 4-Guanidinobutanoate. 4-Guanidinobutanamide + H2O <=> 4-Guanidinobutanoate + Ammonia (R03180, EC 3.5.1.4). Catalysed by amidase: PBN92_00890, PBN92_05975, PBN92_19605.
* Indole <=> L-Tryptophan. L-Serine + Indole <=> L-Tryptophan + H2O (R00674, EC 4.2.1.20). Catalysed by tryptophan synthase alpha chain: trpA; tryptophan synthase beta chain: trpB.
* Pyridoxal phosphate <=> Pyridoxamine phosphate. Pyridoxamine phosphate + H2O + Oxygen <=> Pyridoxal phosphate + Ammonia + Hydrogen peroxide (R00277, EC 1.4.3.5). Catalysed by pyridoxamine 5'-phosphate oxidase: pdxH.
* Thiamine <=> 5-(2-Hydroxyethyl)-4-methylthiazole + 4-Amino-5-hydroxymethyl-2-methylpyrimidine. Thiamine + H2O <=> 4-Amino-5-hydroxymethyl-2-methylpyrimidine + 5-(2-Hydroxyethyl)-4-methylthiazole + H+ (R02133, EC 3.5.99.2). Catalysed by thiaminase (transcriptional activator TenA): tenA (PBN92_14725).
* 4-Amino-5-aminomethyl-2-methylpyrimidine <=> 4-Amino-5-hydroxymethyl-2-methylpyrimidine. 4-Amino-5-aminomethyl-2-methylpyrimidine + H2O <=> 4-Amino-5-hydroxymethyl-2-methylpyrimidine + Ammonia (R09993, EC 3.5.99.2). Catalysed by thiaminase (transcriptional activator TenA): tenA.
* Thymine <=> Thymidine. Thymidine + Orthophosphate <=> Thymine + 2-Deoxy-D-ribose 1-phosphate (R01570, EC 2.4.2.2). Catalysed by purine/pyrimidine-nucleoside phosphorylase: PBN92_13380.
* dTTP <=> dTMP. dTTP + H2O <=> dTMP + Diphosphate (R11323, EC 3.6.1.9, 3.6.1.-). Catalysed by nucleoside triphosphate diphosphatase: mazG; nucleoside triphosphate pyrophosphatase: PBN92_13635.
* dTMP <=> Thymine. dTMP + H2O <=> Thymine + 2-Deoxy-D-ribose 1-phosphate (R12956, EC 3.2.2.10). Catalysed by pyrimidine/purine-5'-nucleotide nucleosidase: ppnN.
* Thymidine <=> dTMP. dTMP + H2O <=> Thymidine + Orthophosphate (R01569, EC 3.1.3.5, 3.1.3.89). Catalysed by 5'/3'-nucleotidase: surE; 5'-deoxynucleotidase: yfbR; 5'-nucleotidase / UDP-sugar diphosphatase: nadN.
* Toluene <=> o-Cresol. Toluene + Oxygen + NADH + H+ <=> o-Cresol + NAD+ + H2O (R03560, EC 1.14.13.243). Catalysed by phenol/toluene 2-monooxygenase (NADH) P3/A3: PBN92_01635; phenol/toluene 2-monooxygenase (NADH) P1/A1: PBN92_01625; phenol/toluene 2-monooxygenase (NADH) P2/A2: PBN92_01630; phenol/toluene 2-monooxygenase (NADH) P4/A4: PBN92_01640; phenol/toluene 2-monooxygenase (NADH) P5/A5: PBN92_01645; phenol/toluene 2-monooxygenase (NADH) P0/A0: PBN92_01620.
* o-Cresol <=> 2,3-Dihydroxytoluene. o-Cresol + Oxygen + NADH + H+ <=> 2,3-Dihydroxytoluene + NAD+ + H2O (R03608, EC 1.14.13.243). Catalysed by phenol/toluene 2-monooxygenase (NADH) P3/A3: PBN92_01635; phenol/toluene 2-monooxygenase (NADH) P1/A1: PBN92_01625; phenol/toluene 2-monooxygenase (NADH) P2/A2: PBN92_01630; phenol/toluene 2-monooxygenase (NADH) P4/A4: PBN92_01640; phenol/toluene 2-monooxygenase (NADH) P5/A5: PBN92_01645; phenol/toluene 2-monooxygenase (NADH) P0/A0: PBN92_01620.
* 7,8-Diaminononanoate <=> 8-Amino-7-(carboxyamino)nonanoate. 7,8-Diaminononanoate + CO2 <=> 8-Amino-7-(carboxyamino)nonanoate (R12933, EC 6.3.3.3). Catalysed by dethiobiotin synthetase: bioD.
* 3-Hydroxypimeloyl-CoA <=> 3-Oxopimeloyl-CoA. 3-Hydroxypimeloyl-CoA + NAD+ <=> 3-Oxopimeloyl-CoA + NADH + H+ (R05305, EC 1.1.1.35). Catalysed by 3-hydroxyacyl-CoA dehydrogenase / enoyl-CoA hydratase / 3-hydroxybutyryl-CoA epimerase: PBN92_12255; 3-hydroxyacyl-CoA dehydrogenase / enoyl-CoA hydratase / 3-hydroxybutyryl-CoA epimerase / enoyl-CoA isomerase: fadB.
* 3-Oxopimeloyl-CoA <=> Glutaryl-CoA. 3-Oxopimeloyl-CoA + CoA <=> Glutaryl-CoA + Acetyl-CoA (R05586, EC 2.3.1.16). Catalysed by acetyl-CoA acyltransferase: fadA.
* Biotin <=> Biotinyl-5'-AMP. ATP + Biotin <=> Diphosphate + Biotinyl-5'-AMP (R01074, EC 6.3.4.15). Catalysed by BirA family transcriptional regulator, biotin operon repressor / biotin---[acetyl-CoA-carboxylase] ligase: PBN92_01795, PBN92_02995.
* Biotinyl-5'-AMP <=> Holo-[carboxylase]. Biotinyl-5'-AMP + Apo-[carboxylase] <=> AMP + Holo-[carboxylase] (R05145, EC 6.3.4.15). Catalysed by BirA family transcriptional regulator, biotin operon repressor / biotin---[acetyl-CoA-carboxylase] ligase: PBN92_01795, PBN92_02995.
* Urea <=> Urea-1-carboxylate. ATP + Urea + HCO3- <=> ADP + Orthophosphate + Urea-1-carboxylate (R00774, EC 6.3.4.6). Catalysed by urea/guanidine carboxylase: uca (PBN92_15105), uca (PBN92_17070).
* Urea-1-carboxylate <=> CO2. Urea-1-carboxylate + H2O <=> 2 CO2 + 2 Ammonia (R00005, EC 3.5.1.54). Catalysed by allophanate hydrolase: atzF (PBN92_15100).
* HCO3- <=> CO2. HCO3- + H+ <=> CO2 + H2O (R10092, EC 4.2.1.1). Catalysed by carbonic anhydrase: can (PBN92_07640).
* Starch <=> Dextrin. Starch <=> Dextrin + Maltose (R02112, EC 3.2.1.1). Catalysed by alpha-amylase: PBN92_00035, PBN92_08270.
* Maltodextrin <=> Maltose. Maltodextrin + H2O <=> Maltose (R11262, EC 3.2.1.1). Catalysed by alpha-amylase: PBN92_00035, PBN92_08270.
* Maltose <=> D-Glucose. Maltose + H2O <=> 2 D-Glucose (R00028, EC 3.2.1.20). Catalysed by alpha-glucosidase: PBN92_08295.
* Maltose <=> D-Glucose. Amylose + n D-Glucose <=> n Maltose (R05196, EC 2.4.1.25). Catalysed by 4-alpha-glucanotransferase: malQ.
* S-Adenosyl-L-homocysteine <=> S-Inosyl-L-homocysteine. S-Adenosyl-L-homocysteine + H2O <=> S-Inosyl-L-homocysteine + Ammonia (R00193, EC 3.5.4.28). Catalysed by 5-methylthioadenosine/S-adenosylhomocysteine deaminase: PBN92_12275.
* 7,8-Dihydrobiopterin <=> Biopterin. 7,8-Dihydrobiopterin + NADP+ <=> Biopterin + NADPH + H+ (R12644, EC 1.5.1.33). Catalysed by pteridine reductase: PBN92_16220.
* Tetrahydrobiopterin <=> Biopterin. Tetrahydrobiopterin + 2 NADP+ <=> Biopterin + 2 NADPH + 2 H+ (R01812, EC 1.5.1.33). Catalysed by pteridine reductase: PBN92_16220.
* 4a-Hydroxytetrahydrobiopterin <=> Dihydrobiopterin. 4a-Hydroxytetrahydrobiopterin <=> Dihydrobiopterin + H2O (R04734, EC 4.2.1.96). Catalysed by 4a-hydroxytetrahydrobiopterin dehydratase: PBN92_11730.
* Tetrahydrobiopterin <=> 7,8-Dihydrobiopterin. Tetrahydrobiopterin + NADP+ <=> 7,8-Dihydrobiopterin + NADPH + H+ (R11765, EC 1.5.1.3, 1.5.1.33). Catalysed by dihydrofolate reductase: PBN92_04230; pteridine reductase: PBN92_16220.
* O-Acetyl-L-serine <=> S-Sulfo-L-cysteine. O-Acetyl-L-serine + Thiosulfate <=> S-Sulfo-L-cysteine + Acetate (R03132, EC 2.5.1.144). Catalysed by S-sulfo-L-cysteine synthase (O-acetyl-L-serine-dependent): cysM (PBN92_04960).
* Ectoine <=> 5-Hydroxyectoine. Ectoine + 2-Oxoglutarate + Oxygen <=> 5-Hydroxyectoine + Succinate + CO2 (R08050, EC 1.14.11.55). Catalysed by ectoine hydroxylase: thpD (PBN92_19775).
* Galactosylceramide <=> Sulfatide. Sulfatide + H2O <=> Galactosylceramide + Sulfate (R04856, EC 3.1.6.1). Catalysed by arylsulfatase: PBN92_01560.
* Reduced FMN <=> Dimethylbenzimidazole. Reduced FMN + Oxygen <=> Dimethylbenzimidazole + D-Erythrose 4-phosphate + H2O (R09083, EC 1.13.11.79). Catalysed by 5,6-dimethylbenzimidazole synthase: bluB (PBN92_01130).
* Reduced FMN <=> Prenylated FMNH2. Dimethylallyl phosphate + Reduced FMN <=> Prenylated FMNH2 + Orthophosphate (R11225, EC 2.5.1.129). Catalysed by flavin prenyltransferase: PBN92_04385.
* S-(Hydroxymethyl)glutathione <=> S-Formylglutathione. S-(Hydroxymethyl)glutathione + NAD+ <=> S-Formylglutathione + NADH + H+ (R06983, EC 1.1.1.284). Catalysed by S-(hydroxymethyl)glutathione dehydrogenase / alcohol dehydrogenase: PBN92_01290, PBN92_06920.
* S-Formylglutathione <=> Formate. S-Formylglutathione + H2O <=> Formate + Glutathione (R00527, EC 3.1.2.12). Catalysed by S-formylglutathione hydrolase: fghA (PBN92_00965), fghA (PBN92_06915).
* (GalNAc)2 (GlcA)1 (S)2 <=> DWA-2. G12336 + H2O <=> DWA-2 + N-Acetylgalactosamine 4-sulfate (R07825, EC 3.2.1.35). Catalysed by hyaluronoglucosaminidase: PBN92_17585.
* Molybdoenzyme molybdenum cofactor <=> Guanylyl molybdenum cofactor. Molybdoenzyme molybdenum cofactor + GTP <=> Guanylyl molybdenum cofactor + Diphosphate (R11581, EC 2.7.7.77). Catalysed by molybdenum cofactor guanylyltransferase: mobA (PBN92_01815).
* 5-Oxoproline <=> L-Glutamate. ATP + 5-Oxoproline + 2 H2O <=> ADP + Orthophosphate + L-Glutamate (R00251, EC 3.5.2.9). Catalysed by 5-oxoprolinase (ATP-hydrolysing) subunit A: PBN92_09815.
* Propanoate <=> Propanoyl-CoA. ATP + Propanoate + CoA <=> AMP + Diphosphate + Propanoyl-CoA (R00925, EC 6.2.1.1, 6.2.1.17). Catalysed by acetyl-CoA synthetase: acs, PBN92_05720; propionyl-CoA synthetase: PBN92_08795.
* Propanoate <=> Propanoyl phosphate. ATP + Propanoate <=> ADP + Propanoyl phosphate (R01353, EC 2.7.2.1). Catalysed by acetate kinase: PBN92_10950.
* D-Tagatose 6-phosphate <=> D-Tagatose 1,6-bisphosphate. D-Tagatose 6-phosphate + ATP <=> D-Tagatose 1,6-bisphosphate + ADP (R03236, EC 2.7.1.11). Catalysed by ATP-dependent phosphofructokinase / diphosphate-dependent phosphofructokinase: PBN92_04375.
* myo-Inositol 4-phosphate <=> myo-Inositol. myo-Inositol 4-phosphate + H2O <=> myo-Inositol + Orthophosphate (R01186, EC 3.1.3.25). Catalysed by myo-inositol-1(or 4)-monophosphatase: PBN92_11025, PBN92_17730.
* N-Carbamoylputrescine <=> Putrescine. N-Carbamoylputrescine + H2O <=> Putrescine + CO2 + Ammonia (R01152, EC 3.5.1.53). Catalysed by N-carbamoylputrescine amidase: PBN92_08690.
* 4-Aminobutyraldehyde <=> 4-Aminobutanoate. 4-Aminobutyraldehyde + NADP+ + H2O <=> 4-Aminobutanoate + NADPH + H+ (R01986, EC 1.2.1.3). Catalysed by aldehyde dehydrogenase (NAD+): PBN92_01950.
* 4-Aminobutyraldehyde <=> 4-Aminobutanoate. 4-Aminobutyraldehyde + NAD+ + H2O <=> 4-Aminobutanoate + NADH + H+ (R02549, EC 1.2.1.3). Catalysed by aldehyde dehydrogenase (NAD+): PBN92_01950.
* 3,4-Dihydroxymandelaldehyde <=> 3,4-Dihydroxyphenylethyleneglycol. 3,4-Dihydroxyphenylethyleneglycol + NAD+ <=> 3,4-Dihydroxymandelaldehyde + NADH + H+ (R04880, EC 1.1.1.1). Catalysed by S-(hydroxymethyl)glutathione dehydrogenase / alcohol dehydrogenase: PBN92_01290, PBN92_06920.
* Creatinine <=> N-Methylhydantoin. Creatinine + H2O <=> N-Methylhydantoin + Ammonia (R02922, EC 3.5.4.21). Catalysed by cytosine/creatinine deaminase: codA.
* L-Glutamate 5-semialdehyde <=> L-Glutamate. L-Glutamate 5-semialdehyde + NAD+ + H2O <=> L-Glutamate + NADH + H+ (R00245, EC 1.2.1.88). Catalysed by RHH-type transcriptional regulator, proline utilization regulon repressor / proline dehydrogenase / delta 1-pyrroline-5-carboxylate dehydrogenase: putA.
* 3'-Phosphoadenylyl sulfate <=> Adenylyl sulfate. 3'-Phosphoadenylyl sulfate + H2O <=> Adenylyl sulfate + Orthophosphate (R00508, EC 3.1.3.7). Catalysed by 3'(2'), 5'-bisphosphate nucleotidase: cysQ (PBN92_13330).
* sn-Glycerol 3-phosphate <=> Glycerone phosphate. sn-Glycerol 3-phosphate + NAD+ <=> Glycerone phosphate + NADH + H+ (R00842, EC 1.1.1.94). Catalysed by glycerol-3-phosphate dehydrogenase (NAD(P)+): PBN92_09915.
* sn-Glycerol 3-phosphate <=> Glycerone phosphate. sn-Glycerol 3-phosphate + NADP+ <=> Glycerone phosphate + NADPH + H+ (R00844, EC 1.1.1.94). Catalysed by glycerol-3-phosphate dehydrogenase (NAD(P)+): PBN92_09915.
* sn-Glycerol 3-phosphate <=> Glycerol. ATP + Glycerol <=> ADP + sn-Glycerol 3-phosphate (R00847, EC 2.7.1.30). Catalysed by glycerol kinase: glpK (PBN92_04760).
* sn-Glycerol 3-phosphate <=> Glycerone phosphate. sn-Glycerol 3-phosphate + FAD <=> Glycerone phosphate + FADH2 (R00848, EC 1.1.5.3). Catalysed by glycerol-3-phosphate dehydrogenase: glpD (PBN92_08305), PBN92_10540.
* sn-Glycerol 3-phosphate <=> 1-Acyl-sn-glycerol 3-phosphate. Acyl phosphate + sn-Glycerol 3-phosphate <=> 1-Acyl-sn-glycerol 3-phosphate + Orthophosphate (R12241, EC 2.3.1.275). Catalysed by acyl phosphate:glycerol-3-phosphate acyltransferase: plsY (PBN92_02765).
* Acylglycerone phosphate <=> O-Alkylglycerone phosphate. Acylglycerone phosphate + Long-chain alcohol <=> O-Alkylglycerone phosphate + Long-chain acid anion (R04311, EC 2.5.1.26). Catalysed by alkyldihydroxyacetonephosphate synthase: PBN92_10535.
* 1-Organyl-2-lyso-sn-glycero-3-phosphocholine <=> 1-Radyl-2-acyl-sn-glycero-3-phosphocholine. 1-Radyl-2-acyl-sn-glycero-3-phosphocholine + H2O <=> 1-Organyl-2-lyso-sn-glycero-3-phosphocholine + Carboxylate (R07387, EC 3.1.1.4). Catalysed by phospholipase A1/A2: PBN92_02140, PBN92_10190; TAG lipase / steryl ester hydrolase / phospholipase A2 / LPA acyltransferase: PBN92_09440.
* 3-(Methylthio)propanoate <=> 1,2-Dihydroxy-5-(methylthio)pent-1-en-3-one. 1,2-Dihydroxy-5-(methylthio)pent-1-en-3-one + Oxygen <=> 3-(Methylthio)propanoate + Formate + CO (R07363, EC 1.13.11.53). Catalysed by 1,2-dihydroxy-3-keto-5-methylthiopentene dioxygenase: PBN92_12095.
* Ethanolamine <=> Acetaldehyde. Ethanolamine <=> Acetaldehyde + Ammonia (R00749, EC 4.3.1.7). Catalysed by ethanolamine ammonia-lyase large subunit: PBN92_10220; ethanolamine ammonia-lyase small subunit: eutC (PBN92_10215); ethanolamine utilization protein EutA: PBN92_10225.
